Drug metabolism in Acinetobacter baumannii Naval 78
Subsystem of AGORA2 Acinetobacter baumannii Naval 78, a genome-scale metabolic model of Acinetobacter baumannii Naval 78, version 2.01. It holds 6 reactions and 2 genes.

- Chloramphenicol + H+ + NADPH <=> H2O + NADP+ + Nitrosochloramphenicol in the cytosol. Chloramphenicol Microbiota nitroreduction, encoded by 903936.3.1764.peg or 903936.3.3196.peg.
- 4 H+ [cytosol] + 0.5 O2 [cytosol] + Ubiquinol-8 [cytosol] => H2O [cytosol] + 4 H+ [periplasm] + Ubiquinone-8 [cytosol]. Cytochrome Cbb3 oxidase (Ubiquinol), periplasmatic, no gene assigned.
- Clonazepam + 3 H+ + 3 NADPH <=> 7-Aminoclonazepam + 2 H2O + 3 NADP+ in the cytosol. Clonazepam Microbiota nitroreduction, encoded by 903936.3.1764.peg or 903936.3.3196.peg.
- ATP [cytosol] + H2O [cytosol] + potassium [periplasm] => ADP [cytosol] + H+ [periplasm] + potassium [cytosol] + phosphate [cytosol]. H+/K+ Gastric/Non-Gastric P-ATPase And ABC ATPase, periplasmatic (EC 3.6.3.10, 3.6.3.12), no gene assigned.
- 3 H+ + 3 NADPH + Nitrazepam, Benzalin, Neozepam <=> 7-Amino Nitrozepam + 2 H2O + 3 NADP+ in the cytosol. Nitrazepam Microbiota nitroreduction, encoded by 903936.3.1764.peg or 903936.3.3196.peg.
- 2 H+ [periplasm] + NADH [cytosol] + NADP+ [cytosol] => 2 H+ [cytosol] + NAD+ [cytosol] + NADPH [cytosol]. NAD(P) transhydrogenase, periplasmatic (EC 1.6.1.1), no gene assigned.

Genes: 903936.3.1764.peg, 903936.3.3196.peg